S1SBMLmodel (Benjamin-Reyes-S/MitoCore-curation-workflow): Boundary conditions - alternative fuels
Organism: Homo sapiens
5 reactions and 5 genes.

- Ethanol [external] → Ethanol [cytosol]. ETOHt ethanol reversible transport, encoded by CYP2E1. MetaNetX MNXR97980. Closed in the default model.
- H [external] + Butanoic acid [external] → H [cytosol] + Butanoic acid [cytosol]. BUTt2r Butyrate transport via proton symport, reversible, encoded by SLC16A1. MetaNetX MNXR96353. Closed in the default model.
- Glycerol [external] → Glycerol [cytosol]. GLYCt glycerol transport via channel, encoded by AQP7 or AQP3. Rhea 29678, 29675; MetaNetX MNXR100343.
- Creatine [cytosol] → Creatine [external]. r0942 Creatine storage, encoded by SLC6A8. MetaNetX MNXR96886. Closed in the default model.
- Phosphocreatine [cytosol] ⇌ Phosphocreatine [external]. r0942b MitoCore Phosphocreatine storage, no gene assigned.